GDP-glucose biosynthesis in an organism or community that the file does not name
Subsystem of filtered-Reactions.tbl (DriesClose/Validation-PaRMMoSaHN), a genome-scale metabolic model of an organism or community that the file does not name. It holds 8 reactions and 3 genes.

1. ATP:D-glucose 6-phosphotransferase, EC 2.7.1.1, 2.7.1.2
   D-Glucose + ATP => H+ + ADP + D-glucose-6-phosphate  (cytosol)
   Genes: KMAKEL_04470

2. alpha-D-Glucose 1-phosphate 1,6-phosphomutase, EC 5.4.2.2, 2.7.5.1
   Glucose-1-phosphate <=> D-glucose-6-phosphate  (cytosol)
   Genes: KMAKEL_12635

3. D-Ribose 1,5-phosphomutase, EC 5.4.2.7, 2.7.5.6
   Ribose 1-phosphate <=> ribose-5-phosphate  (cytosol)
   Genes: KMAKEL_08225 or KMAKEL_12635

4. ATP:beta-D-glucose 6-phosphotransferase, EC 2.7.1.1, 2.7.1.2
   beta-D-Glucose + ATP => H+ + ADP + beta-D-Glucose 6-phosphate  (cytosol)
   Genes: KMAKEL_04470

5. alpha-D-glucose 1,6-phosphomutase, EC 5.4.2.2, 2.7.5.1
   Glucose-1-phosphate <=> beta-D-Glucose 6-phosphate  (cytosol)
   Genes: KMAKEL_12635

6. alpha-D-Hexose 1-phosphate 1,6-phosphomutase, EC 5.4.2.2, 2.7.5.1
   alpha-D-Hexose 1-phosphate <=> alpha-D-Hexose 6-phosphate  (cytosol)
   Genes: KMAKEL_12635

7. D-Ribose 1,5-phosphomutase, EC 5.4.2.7, 2.7.5.6
   Ribose 1-phosphate <=> alpha-D-Ribose 5-phosphate  (cytosol)
   Genes: KMAKEL_08225 or KMAKEL_12635

8. ATP:alpha-D-glucose 6-phosphotransferase, EC 2.7.1.1, 2.7.1.2
   ATP + ALPHA-D-GLUCOSE => H+ + ADP + 6-O-phosphonato-alpha-D-glucopyranose  (cytosol)
   Genes: KMAKEL_04470